Terpenoid backbone biosynthesis in Staphylococcus pseudintermedius
Subsystem of 283734.2283 (emmamglass/PATHGENN), a genome-scale metabolic model of Staphylococcus pseudintermedius. It holds 14 reactions and 12 genes.
The model file names no subsystems; reactions are grouped by the subsystem or pathway that their identifiers have in BiGG, VMH, KEGG or MetaCyc, so a group may be only a fragment of its pathway.
The model names genes by KEGG entries, such as ssd:SPSINT_0988. These are probably homologs, not this organism's own genes.

1. 1-Deoxy-D-xylulose-5-phosphate isomeroreductase, EC 1.1.1.267
   2-C-methyl-D-erythritol4-phosphate + NADP ⇌ 1-deoxy-D-xylulose5-phosphate + NADPH + H+  (cytosol)
   Genes: ssd:SPSINT_0988

2. CTP: 2-C-Methyl-D-erythritol 4-phosphate cytidylyltransferase, EC 2.7.7.60
   2-C-methyl-D-erythritol4-phosphate + CTP → 4--cytidine5-diphospho-2-C-methyl-D-erythritol + PPi  (cytosol)

3. Cdp-Me Kinase, EC 2.7.1.148
   4--cytidine5-diphospho-2-C-methyl-D-erythritol + ATP ⇌ ADP + H+ + 2-phospho-4--cytidine5-diphospho-2-C-methyl-D-erythritol  (cytosol)
   Genes: ssd:SPSINT_0158

4. 2-Phospho-4-(Cytidine 5'-Diphospho)-2-C-Methyl-D-Erythritol Cmp-Lyase (Cyclizing), EC 4.6.1.12
   2-phospho-4--cytidine5-diphospho-2-C-methyl-D-erythritol → 2-C-methyl-D-erythritol2-4-cyclodiphosphate + CMP  (cytosol)

5. 2-C-methyl-D-erythritol 2,4-cyclodiphosphate synthase, EC 4.6.1.12
   2-C-methyl-D-erythritol2-4-cyclodiphosphate + CMP → 2-phospho-4--cytidine5-diphospho-2-C-methyl-D-erythritol  (cytosol)
   Genes: ssd:SPSINT_0201

6. (E)-4-hydroxy-3-methylbut-2-en-1-yl-diphosphate:oxidized ferredoxin, EC 1.17.7.1
   2 H+ + 2-C-methyl-D-erythritol2-4-cyclodiphosphate + 2 Reducedferredoxin ⇌ H2O + 1-Hydroxy-2-methyl-2-butenyl 4-diphosphate + 2 Oxidizedferredoxin  (cytosol)
   Genes: ssd:SPSINT_1319

7. (E)-4-hydroxy-3-methylbut-2-en-1-yl diphosphate reductase, EC 1.17.1.2
   1-Hydroxy-2-methyl-2-butenyl 4-diphosphate + NADH + H+ → H2O + NAD + DMAPP  (cytosol)
   Genes: piv:NCTC13079_00754 or mtho:MOTHE_c13140 or ssd:SPSINT_1326

8. Isopentenylpyrophosphate Isomerase, EC 5.3.3.2
   Isopentenyldiphosphate ⇌ DMAPP  (cytosol)
   Genes: sdt:SPSE_0461

9. (2E,6E)-farnesyl diphosphate synthetase, EC 2.5.1.1
   Isopentenyldiphosphate + DMAPP → PPi + H+ + Geranyldiphosphate  (cytosol)
   Genes: sdt:SPSE_1276

10. (2E,6E)-farnesyl diphosphate synthase, EC 2.5.1.10
   Geranyldiphosphate + Isopentenyldiphosphate → PPi + H+ + Farnesyldiphosphate  (cytosol)
   Genes: sdt:SPSE_1276

11. Heppp Synthase, EC 2.5.1.30
   Farnesyldiphosphate + 4 Isopentenyldiphosphate → all-trans-Heptaprenyl diphosphate + 4 PPi + 4 H+  (cytosol)
   Genes: ssd:SPSINT_1171 or aad:TC41_1590

12. Trans,Trans-Farnesyl-Diphosphate:Isopentenyl-Diphosphate Farnesyltranstransferase, EC 2.5.1.29
   Isopentenyldiphosphate + Farnesyldiphosphate → Geranylgeranyl diphosphate + PPi + H+  (cytosol)
   Genes: sdt:SPSE_1276

13. (E)-4-hydroxy-3-methylbut-2-en-1-yl diphosphate reductase, EC 1.17.1.2
   NADPH + H+ + 1-Hydroxy-2-methyl-2-butenyl 4-diphosphate → H2O + NADP + Isopentenyldiphosphate  (cytosol)
   Genes: piv:NCTC13079_00754 or mtho:MOTHE_c13140 or ssd:SPSINT_1326

14. Di-Trans,Poly-Cis-Decaprenyl-Diphosphate:Isopentenyl-Diphosphate, EC 2.5.1.31
   trans,trans,cis-Geranylgeranyl diphosphate + 7 Isopentenyldiphosphate → 7 PPi + 7 H+ + Bactoprenyl diphosphate  (cytosol)
   Genes: sdt:SPSE_1522

Genes: sdt:SPSE_0461, piv:NCTC13079_00754, mtho:MOTHE_c13140, ssd:SPSINT_1326, ssd:SPSINT_1171, aad:TC41_1590, sdt:SPSE_1522, ssd:SPSINT_0988, ssd:SPSINT_0201, ssd:SPSINT_0158, sdt:SPSE_1276, ssd:SPSINT_1319